xylitol degradation in an organism or community that the file does not name
Subsystem of GCA_036503815.1 (dienerlab/2026_strain_course), a genome-scale metabolic model of an organism or community that the file does not name. It holds 3 reactions and 2 genes.

- NAD + Xylitol ⇌ H+ + NADH + D-Lyxulose in the cytosol. Xylitol:NAD+ 2-oxidoreductase (D-xylulose-forming) (EC 1.1.1.9), encoded by AP027764_1_2103.
- ATP + D-Lyxulose → H+ + ADP + D-Xylulose5-phosphate in the cytosol. ATP:D-xylulose 5-phosphotransferase (EC 2.7.1.17), encoded by AP027764_1_161.
- NAD + Xylitol ⇌ H+ + NADH + L-Lyxulose in the cytosol. xylitol:NAD oxidoreductase (EC 1.1.1.9), encoded by AP027764_1_2103.

Genes: AP027764_1_161, AP027764_1_2103